Amino acid metabolism: Valine, Leucine and Isoleucine biosynthesis in an organism or community that the file does not name
Subsystem of iJB785_no_zero_flux (pnnl-predictive-phenomics/syn_bmca), a genome-scale metabolic model of an organism or community that the file does not name. It holds 5 reactions and 4 genes.
The model file names no subsystems; reactions are grouped by the subsystem or pathway that their identifiers have in BiGG, VMH, KEGG or MetaCyc, so a group may be only a fragment of its pathway.

reaction | equation | compartment | EC | gene rule | PMID
ERTHMMOR: D-erythro-3-methylmalate: NAD oxidoreductase | NAD+ + D-erythro-3-Methylmalate -> 2-Oxobutanoate + CO2 + NADH | cytosol | - | SYNPCC7942_RS07690 | -
ACHBSb: 2-aceto-2-hydroxybutanoate synthase (step 2) | 2-(alpha-Hydroxyethyl)thiamine diphosphate + 2-Oxobutanoate -> (S)-2-Aceto-2-hydroxybutanoate + Thiamine diphosphate | cytosol | - | SYNPCC7942_RS00705 and SYNPCC7942_RS12365 | -
KARI_1: Ketol-acid reductoisomerase | (S)-2-Aceto-2-hydroxybutanoate -> (R)-3-Hydroxy-3-methyl-2-oxopentanoate | cytosol | - | SYNPCC7942_RS07915 | -
KARI_23dhmp_1: Ketol-acid reductoisomerase, (R)-2,3-Dihydroxy-3-methylpentanoate forming | (R)-3-Hydroxy-3-methyl-2-oxopentanoate + H+ + NADPH -> (R)-2,3-Dihydroxy-3-methylpentanoate + NADP+ | cytosol | - | SYNPCC7942_RS07915 | -
ACLSb: Acetolactate synthase (step 2) | 2-(alpha-Hydroxyethyl)thiamine diphosphate + Pyruvate -> (S)-2-Acetolactate + Thiamine diphosphate | cytosol | - | SYNPCC7942_RS00705 and SYNPCC7942_RS12365 | -